bin_066 (David-Lee86/min-com-choc): UMP biosynthesis II
Organism: an organism or community that the file does not name
6 reactions and 16 genes.

reaction | equation | compartment | EC | gene rule | PMID
CARBPSYN-RXN: Carbon-dioxide:L-glutamine amido-ligase (ADP-forming, | 2 ATP + L-glutamine + hydrogencarbonate + H2O → L-glutamate + carbamoyl phosphate + 2 ADP + phosphate + 2 H+ | cytosol | - | (bin_066_contig16_17125_17754_+) or (bin_066_contig16_15459_16487_+) or (bin_066_contig3_124656_126161_-) or (bin_066_contig16_14566_15420_+) or (bin_066_contig16_16638_17171_+) or (bin_066_contig3_126118_126657_-) or (bin_066_contig16_13473_14405_+) | -
ASPCARBTRANS-RXN: Carbamoyl-phosphate:L-aspartate carbamoyltransferase | L-aspartate + carbamoyl phosphate → H+ + N-carbamoyl-L-aspartate + phosphate | cytosol | - | (bin_066_contig16_11266_11631_+) or (bin_066_contig16_11628_12188_+) | -
DIHYDROOROT-RXN: (S)-Dihydroorotate amidohydrolase | H+ + N-carbamoyl-L-aspartate → (S)-dihydroorotate + H2O | cytosol | - | bin_066_contig16_12199_13335_+ | -
RXN-9929: (S)-Dihydroorotate:oxygen oxidoreductase | (S)-dihydroorotate + fumarate → orotate + succinate | cytosol | - | (bin_066_contig16_18500_18709_+) or (bin_066_contig16_18040_18546_+) or (bin_066_contig16_17788_17997_+) | -
OROPRIBTRANS-RXN: Orotidine-5'-phosphate:pyrophosphate phosphoribosyltransferase | 5-phospho-α-D-ribose 1-diphosphate + orotate → orotidine 5'-phosphate + diphosphate | cytosol | - | (bin_066_contig16_19431_19826_+) or (bin_066_contig16_19823_20065_+) | -
OROTPDECARB-RXN: Orotidine-5'-phosphate carboxy-lyase | H+ + orotidine 5'-phosphate → CO2 + UMP | cytosol | - | bin_066_contig16_18930_19241_+ | -